Styrene degradation in Vibrio cholerae serotype O1 (strain ATCC 39541 / Ogawa 395 / O395)
Subsystem of Path2Models BMID000000142214, a genome-scale metabolic model of Vibrio cholerae serotype O1 (strain ATCC 39541 / Ogawa 395 / O395). It holds 3 reactions and 5 genes.
The model assigns no subsystems; reactions are grouped by the KEGG pathway of their KEGG reaction, so a group may be only a fragment of its pathway. Arrows are two-way because the pipeline did not curate directions.

1. 4-Maleylacetoacetate cis-trans-isomerase (MNXR3379_i), EC 5.2.1.2
   4-maleylacetoacetate <-> 4-fumarylacetoacetate(2-)  (intracellular)
   Genes: VC395_1466 or MetaCyc_GI4W_1053_MONOMER

2. 4-fumarylacetoacetate fumarylhydrolase (MNXR2339_i), EC 3.7.1.2
   H2O + 4-fumarylacetoacetate(2-) <-> H(+) + acetoacetate + fumarate(2-)  (intracellular)
   Genes: VC395_1465

3. Homogentisate:oxygen 1,2-oxidoreductase (decyclizing) (MNXR2959_i), EC 1.13.11.5
   H(+) + 4-maleylacetoacetate <-> homogentisate + dioxygen  (intracellular)
   Genes: VC395_1464 or MetaCyc_GI4W_1051_MONOMER

Genes: VC395_1466, MetaCyc_GI4W_1053_MONOMER, VC395_1464, MetaCyc_GI4W_1051_MONOMER, VC395_1465